AGORA 1.03 Clostridium beijerinckii NCIMB 8052: Squalene and cholesterol synthesis
Organism: Clostridium beijerinckii NCIMB 8052
3 reactions and 4 genes.

1. Hydroxymethylglutaryl CoA synthase, EC 2.3.3.10
   Coenzyme A + proton + Hydroxymethylglutaryl-CoA <-> Acetoacetyl-CoA + Acetyl-CoA + Water  (cytosol)
   Genes: g.689.peg.4455

2. Isopentenyl-Diphosphate D-Isomerase, EC 5.3.3.2
   Isopentenyl diphosphate <-> Dimethylallyl diphosphate  (cytosol)
   Genes: g.689.peg.2281

3. Mevalonate Kinase (ATP) Cytosol
   ATP + (R)-mevalonate -> (R)-5-phosphonatomevalonate(3-) + ADP + proton  (cytosol)
   Genes: g.689.peg.3405 or g.689.peg.2863

Genes: g.689.peg.4455, g.689.peg.2281, g.689.peg.3405, g.689.peg.2863